Flavonoid, isoflavonoid, and polyphenol metabolism in Streptococcus thermophilus MN ZLW 002
Subsystem of AGORA2 Streptococcus thermophilus MN ZLW 002, a genome-scale metabolic model of Streptococcus thermophilus MN ZLW 002, version 2.01. It holds 18 reactions and 13 genes.

- S-Adenosyl-L-methionine + zymosterol <-> S-Adenosyl-L-homocysteine + Fecosterol + proton in the cytosol. S-Adenosyl-L-methionine:zymosterol C-methyltransferase, encoded by H0506_RS02910 or Y1U_RS02930.
- S-Adenosyl-L-methionine + Cycloartenol <-> 24-Methylenecycloartanol + S-Adenosyl-L-homocysteine + proton in the cytosol. S-Adenosyl-L-methionine: Cycloartenol Methyltransferase, encoded by H0506_RS02910 or Y1U_RS02930.
- S-Adenosyl-L-methionine + Apigenin <-> Acacetin + S-Adenosyl-L-homocysteine + proton in the cytosol. S-Adenosyl-L-methionine:5,7,4-trihydroxyflavone 4-O-methyltransferase, encoded by WP_011680651.1 or Y1U_RS00785.
- Deoxylimonate + Water <-> Deoxylimononic acid D-ring-lactone + proton in the cytosol. Deoxylimonate A-ring-lactonohydrolase, encoded by H0506_RS03075 or WP_014608322.1.
- Caffeoyl-CoA + Pelargonidin 3,5-di-beta-D-glucoside <-> Coenzyme A + proton + Pelargonidin 3-glucoside 5-caffeoylglucoside in the cytosol. hydroxycinnamoyl-CoA:anthocyanidin 3,5-diglucoside 5-O-glucoside-6-O-hydroxycinnamoyltransferase, encoded by Y1U_RS02845.
- Caffeoyl-CoA + Delphinidin 3,5-diglucoside <-> Coenzyme A + Delphinidin 3-glucoside 5-caffoyl-glucoside + proton in the cytosol. hydroxycinnamoyl-CoA:anthocyanidin 3,5-diglucoside 5-O-glucoside-6-O-hydroxycinnamoyltransferase, encoded by Y1U_RS02845.
- 4-coumaroyl-CoA(4-) + Pelargonidin 3,5-di-beta-D-glucoside <-> Pelargonidin 3-O-beta-D-glucoside 5-O-(6-coumaroyl-beta-D-glucoside) + Coenzyme A in the cytosol. hydroxycinnamoyl-CoA:anthocyanidin 3,5-diglucoside 5-O-glucoside-6-O-hydroxycinnamoyltransferase, encoded by Y1U_RS02845.
- 4-coumaroyl-CoA(4-) + Delphinidin 3,5-diglucoside <-> Delphinidin 3-O-beta-D-glucoside 5-O-(6-coumaroyl-beta-D-glucoside) + Coenzyme A in the cytosol. hydroxycinnamoyl-CoA:anthocyanidin 3,5-diglucoside 5-O-glucoside-6-O-hydroxycinnamoyltransferase, encoded by Y1U_RS02845.
- Caffeoyl-CoA + Cyanin <-> Cyanidin 3-glucoside 5-caffeoylglucoside + Coenzyme A + proton in the cytosol. hydroxycinnamoyl-CoA:anthocyanidin 3,5-diglucoside 5-O-glucoside-6-O-hydroxycinnamoyltransferase, encoded by Y1U_RS02845.
- 4-coumaroyl-CoA(4-) + Cyanin <-> Cyanidin 3-O-beta-D-glucoside 5-O-(6-coumaroyl-beta-D-glucoside) + Coenzyme A in the cytosol. hydroxycinnamoyl-CoA:anthocyanidin 3,5-diglucoside 5-O-glucoside-6-O-hydroxycinnamoyltransferase, encoded by Y1U_RS02845.
- 4-Methylumbelliferyl acetate + Water <-> Acetate + proton + Hymecromone in the cytosol. 4-Methylumbelliferyl-acetate acylhydrolase, encoded by WP_014727552.1.
- Nicotinamide adenine dinucleotide + (R)-Mandelate <-> Benzoylformate + proton + Nicotinamide adenine dinucleotide - reduced in the cytosol. (R)-mandelate:NAD+ 2-oxidoreductase, encoded by Y1U_RS06225 or WP_014608459.1.
- Water + Nicotinamide adenine dinucleotide + (R)-(+)-Citronellal <-> Citronellate + 2 proton + Nicotinamide adenine dinucleotide - reduced in the cytosol. (R)-(+)-Citronellal:NAD+ Oxidoreductase, encoded by WP_014608459.1 or Y1U_RS06225.
- Water + Nicotinamide adenine dinucleotide + (S)-3,7-Dimethyloct-6-enal <-> Citronellate + 2 proton + Nicotinamide adenine dinucleotide - reduced in the cytosol. (S)-(-)-Citronellal:NAD+ Oxidoreductase, encoded by WP_014608459.1 or Y1U_RS06225.
- Nicotinamide adenine dinucleotide phosphate + Thiomorpholine 3-carboxylate <-> 3,4-Dehydrothiomorpholine-3-carboxylate + proton + Nicotinamide adenine dinucleotide phosphate - reduced in the cytosol. thiomorpholine-3-carboxylate:NADP+ 5,6-oxidoreductase, encoded by H0506_RS00480.
- Nicotinamide adenine dinucleotide + Thiomorpholine 3-carboxylate <-> 3,4-Dehydrothiomorpholine-3-carboxylate + proton + Nicotinamide adenine dinucleotide - reduced in the cytosol. thiomorpholine-3-carboxylate:NAD+ 5,6-oxidoreductase, encoded by H0506_RS00480.
- Violaxanthin <-> Neoxanthin in the cytosol. violaxanthin-neoxanthin isomerase (epoxide-opening), encoded by WP_014727397.1 or Y1U_RS05695.
- 9-cis-Neoxanthin <-> 9-cis-Violaxanthin in the cytosol. violaxanthin-neoxanthin isomerase (epoxide-opening), encoded by Y1U_RS05695 or WP_014727397.1.